Helicobacter typhlonius ATCC BAA 367 (ModelSEED/AGORA2_models): Threonine and Lysine Metabolism
Organism: Helicobacter typhlonius
9 reactions and 9 genes.
The model file names no subsystems; reactions are grouped by the subsystem or pathway that their identifiers have in BiGG, VMH, KEGG or MetaCyc, so a group may be only a fragment of its pathway.

reaction | equation | compartment | EC | gene rule | PMID
HSDy: homoserine dehydrogenase (NADPH) | L-homoserine + NADP+ <=> L-Aspartate 4-semialdehyde + H+ + NADPH | cytoplasm | 1.1.1.3 | BN2458_RS04205 | -
ASAD: aspartate-semialdehyde dehydrogenase | L-Aspartate 4-semialdehyde + NADP+ + phosphate <=> 4-Phospho-L-aspartate + H+ + NADPH | cytoplasm | 1.2.1.11 | BN2458_RS04160 | -
HSK: homoserine kinase | ATP + L-homoserine => ADP + H+ + O-phosphonato-L-homoserine(2-) | cytoplasm | 2.7.1.39 | thrB | -
THRS: Threonine Synthase | H2O + O-phosphonato-L-homoserine(2-) => phosphate + L-threonine | cytoplasm | 4.2.3.1 | thrC | -
SDPDS: succinyl-diaminopimelate desuccinylase | H2O + N-Succinyl-LL-2,6-diaminoheptanedioate => LL-2,6-Diaminoheptanedioate + Succinate | cytoplasm | 3.5.1.18 | dapE | -
DAPE: diaminopimelate epimerase | LL-2,6-Diaminoheptanedioate <=> meso-2,6-Diaminoheptanedioate | cytoplasm | 5.1.1.7 | dapF | -
DAPDC: diaminopimelate decarboxylase | meso-2,6-Diaminoheptanedioate + H+ => CO2 + L-lysine | cytoplasm | 4.1.1.20 | lysA | -
LYSDC: lysine decarboxylase | H+ + L-lysine => 1,5-Diaminopentane + CO2 | cytoplasm | 4.1.1.18 | speA | -
THDPS: tetrahydrodipicolinate succinylase | H2O + Succinyl-CoA + 2,3,4,5-Tetrahydrodipicolinate => CoA + N-Succinyl-2-L-amino-6-oxoheptanedioate | cytoplasm | 2.3.1.117 | BN2458_RS08655 | -

Genes: BN2458_RS04160, lysA, dapF, BN2458_RS04205, thrB, speA, dapE, BN2458_RS08655, thrC